Cysteine and methionine metabolism in Eubacterium sp. CAG:202
Subsystem of 1262884.0 (lanl/friendlyNets), a genome-scale metabolic model of Eubacterium sp. CAG:202. It holds 17 reactions and 17 genes.
The model file names no subsystems; reactions are grouped by the subsystem or pathway that their identifiers have in BiGG, VMH, KEGG or MetaCyc, so a group may be only a fragment of its pathway.

1. acetyl-CoA:L-serine O-acetyltransferase, EC 2.3.1.30
   Acetyl-CoA + L-Serine -> CoA + O-Acetyl-L-serine  (cytosol)
   Genes: CDC02035.1

2. O3-acetyl-L-serine:hydrogen-sulfide 2-amino-2-carboxyethyltransferase, EC 2.5.1.47, 2.5.1.65
   H2S + O-Acetyl-L-serine -> Acetate + L-Cysteine  (cytosol)
   Genes: CDC03351.1

3. L-Cysteine:2-oxoglutarate aminotransferase, EC 2.6.1.1, 2.6.1.3
   2-Oxoglutarate + L-Cysteine <-> Mercaptopyruvate + L-Glutamate  (cytosol)
   Genes: CDC01797.1 or CDC02060.1 or CDC02195.1

4. O-Succinyl-L-homoserine succinate-lyase (adding cysteine), EC 2.5.1.48, 4.2.99.9
   L-Cysteine + O-Succinyl-L-homoserine <-> (2R)-2-azaniumyl-4-{[(2R)-2-azaniumyl-2-carboxylatoethyl]sulfanyl}butanoate + Succinate + H+  (cytosol)
   Genes: CDC03209.1 or CDC02274.1 or CDC02184.1

5. S-Adenosyl-L-homocysteine homocysteinylribohydrolase, EC 3.2.2.9
   H2O + S-Adenosyl-homocysteine <-> Adenine + S-Ribosylhomocysteine  (cytosol)
   Genes: CDC03257.1 or CDC01757.1

6. Methylthioadenosine methylthioribohydrolase, EC 3.2.2.16, 3.2.2.9
   5-Methylthioadenosine + H2O <-> Adenine + 5-Methylthio-D-ribose  (cytosol)
   Genes: (CDC03257.1 or CDC01757.1) and (CDC03257.1 or CDC01757.1)

7. S-Adenosylmethioninamine:putrescine 3-aminopropyltransferase, EC 2.5.1.16
   S-Adenosylmethioninamine + Putrescine -> H+ + 5-Methylthioadenosine + Spermidine  (cytosol)
   Genes: CDC03011.1

8. Succinyl-CoA:L-homoserine O-succinyltransferase, EC 2.3.1.46
   Succinyl-CoA + L-Homoserine -> CoA + O-Succinyl-L-homoserine  (cytosol)
   Genes: CDC03143.1

9. O4-succinyl-L-homoserine:hydrogen sulfide S-(3-amino-3-carboxypropyl)transferase, EC 2.5.1.-, 2.5.1.48
   O-Succinyl-L-homoserine + H2S -> Succinate + Homocysteine  (cytosol)
   Genes: CDC03209.1 or CDC02274.1 or CDC02184.1

10. 5-Methyltetrahydropteroyltri-L-glutamate:L-homocysteine S-methyltransferase, EC 2.1.1.14
   Homocysteine + 5-Methyltetrahydropteroyltri-L-glutamate <-> L-Methionine + Tetrahydropteroyltri-L-glutamate  (cytosol)
   Genes: CDC02063.1

11. ATP:L-methionine S-adenosyltransferase, EC 2.5.1.6
   H2O + ATP + L-Methionine -> Phosphate + PPi + S-Adenosyl-L-methionine + H+  (cytosol)
   Genes: CDC02530.1

12. L-methionine methanethiol-lyase (deaminating;2-oxobutanoate-forming), EC 4.4.1.11
   H2O + L-Methionine <-> MTTL + NH3 + 2-Oxobutyrate  (cytosol)
   Genes: CDC01848.1

13. 5-Methyltetrahydrofolate:L-homocysteine S-methyltransferase, EC 2.1.1.13
   Homocysteine + 5-Methyltetrahydrofolate <-> L-Methionine + Tetrahydrofolate  (cytosol)
   Genes: CDC03183.1 or CDC03184.1

14. Acetyl-CoA:L-homoserine O-acetyltransferase, EC 2.3.1.31
   Acetyl-CoA + L-Homoserine -> CoA + O-Acetyl-L-homoserine  (cytosol)

15. O-acetyl-L-homoserine acetate-lyase (L-homocysteine forming)
   O-Acetyl-L-homoserine + H2S2O3 + trdrd -> Acetate + H+ + Sulfite + Homocysteine + trdox  (cytosol)
   Genes: CDC03209.1 or CDC02274.1 or CDC02184.1

16. O-acetyl-L-homoserine:hydrogen sulfide S-(3-amino-3-carboxypropyl)transferase, EC 2.5.1.49, 4.2.99.10
   H2S + O-Acetyl-L-homoserine -> Acetate + Homocysteine  (cytosol)
   Genes: CDC03209.1 or CDC02274.1 or CDC02184.1

17. S-Adenosyl-L-homocysteine hydrolase, EC 3.3.1.1
   H2O + S-Adenosyl-homocysteine -> Homocysteine + Adenosine  (cytosol)

Genes: CDC02035.1, CDC03257.1, CDC01757.1, CDC03351.1, CDC03209.1, CDC02274.1, CDC02184.1, CDC02063.1, CDC02530.1, CDC01797.1, CDC02060.1, CDC02195.1, CDC01848.1, CDC03183.1, CDC03184.1, CDC03011.1, CDC03143.1